Bacteroides_carvme_gapfilled_arul (Aruldoss-Immanuel/Community_model), a genome-scale metabolic model of an organism or community that the file does not name: subsystems with one or two reactions
The model file names no subsystems; reactions are grouped by the subsystem or pathway that their identifiers have in BiGG, VMH, KEGG or MetaCyc, so a group may be only a fragment of its pathway.

- H+ + L-Lactaldehyde + NADPH <-> 1,3-Propanediol + NADP+ in the cytosol. 1,3-propanediol dehydrogenase, encoded by QMW87582_1.
Subsystem: Alternate Carbon

- 2-Dehydropantoate <-> 3-Methyl-2-oxobutanoate + Formaldehyde in the cytosol. 2-dehydropantoate formaldehyde-lyase (3-methyl-2-oxobutanoate-forming) (EC 2.1.2.11, 4.1.2.12), encoded by QMW87738_1.
Subsystem: Pantothenate and CoA biosynthesis

- 2-Oxoglutarate + H+ + Isochorismate <-> 2-Succinyl-6-hydroxy-2,4-cyclohexadiene-1-carboxylate + CO2 + Pyruvate in the cytosol. 2 succinyl 6 hydroxy 2 4 cyclohexadiene 1 carboxylate synthase (EC 2.2.1.9, 2.5.1.64, 4.1.1.71, 4.1.3.-, 4.2.99.20), encoded by QMW87006_1.
Subsystem: Ubiquinone and other terpenoid-quinone biosynthesis

- CoA + 3-Oxoadipyl-CoA -> Acetyl-CoA + Succinyl-CoA in the cytosol. 3-oxoadipyl-CoA thiolase (EC 2.3.1.16, 2.3.1.174), no gene assigned.
- 4-Carboxymuconolactone + H+ -> 5-Oxo-4,5-dihydrofuran-2-acetate + CO2 in the cytosol. 4 carboxymuconolactone decarboxylase (EC 4.1.1.44), encoded by QMW88384_1.
Subsystem: Benzoate degradation

- Acetoacetyl-CoA + H+ + NADPH <-> (R)-3-Hydroxybutyryl-CoA + NADP+ in the cytosol. Acetoacetyl CoA reductase (EC 1.1.1.36), no gene assigned.
Subsystem: PHB byosynthesis

- Alpha-L-Arabinan (3 subunits) + 2 H2O -> 3 L-Arabinose in the extracellular space. Alpha-N-arabinofuranosidase, encoded by QMW87421_1.
- L-Arabinose + H+ + NADPH -> L Arabinitol + NADP+ in the cytosol. Arabinose reductase (EC 1.1.1.2, 1.1.1.21), encoded by QMW87988_1 or QMW88376_1.
Subsystem: Pentose and glucuronate interconversions

- ATP + CoA + Propionate (n-C3:0) -> AMP + Propanoyl-CoA + Diphosphate in the cytosol. Acetyl-CoA synthase (propionate) (EC 6.2.1.17), encoded by QMW86125_1.
- ATP + Bicarbonate + Propanoyl-CoA -> ADP + H+ + (S)-Methylmalonyl-CoA + Phosphate in the cytosol. Propionyl-CoA carboxylase (EC 6.4.1.3), encoded by QMW88440_1.
Subsystem: Propanoate metabolism

- 2-Aminoethylphosphonate + Pyruvate -> Phosphonoacetaldehyde + L-Alanine + H+ in the cytosol. 2 aminoethylphosphonate pyruvate transaminase (EC 2.6.1.37), encoded by QMW88684_1.
- Phosphonoacetaldehyde + H2O -> Acetaldehyde + Phosphate in the cytosol. Phosphonoacetaldehyde hydrolase (EC 3.11.1.1), encoded by QMW88684_1.
Subsystem: aminophosphonate metabolism

- 5-amino-1-(5-phospho-D-ribosyl)imidazole + H2O -> 4-Amino-5-hydroxymethyl-2-methylpyrimidine + Glycolaldehyde + 0.5 O2 + Phosphate in the cytosol. 4 amino 5 hydroxymethyl 2 methylpyrimidine synthetase, encoded by QMW86878_1 or QMW87691_1.
Subsystem: Coenzymes and prosthetic groups

- 5-amino-1-(5-phospho-D-ribosyl)imidazole + ATP + CO2 + H2O -> 5-amino-1-(5-phospho-D-ribosyl)imidazole-4-carboxylate + ADP + 2 H+ + Phosphate in the cytosol. Phosphoribosylaminoimidazole carboxylase  ATP dependent, encoded by QMW84964_1.
- ATP + Glycine + 5-Phospho-beta-D-ribosylamine <-> ADP + N1-(5-Phospho-D-ribosyl)glycinamide + H+ + Phosphate in the cytosol. Phosphoribosylamine---glycine ligase (EC 6.3.4.13), encoded by QMW85655_1.
Subsystem: Purine metabolism (De novo)

- 5-amino-1-(5-phospho-D-ribosyl)imidazole + CO2 <-> 5-amino-1-(5-phospho-D-ribosyl)imidazole-4-carboxylate + H+ in the cytosol. Phosphoribosylaminoimidazole carboxylase (EC 4.1.1.21), encoded by QMW84964_1.
Subsystem: IMP Biosynthesis

- D Arabinose + H+ + NADPH -> Arabl D c + NADP+ in the cytosol. ALDR, no gene assigned.
- Arabl D c + NAD+ -> H+ + NADH + D-Xylulose in the cytosol. AL4D, encoded by QMW84650_1.
Subsystem: Arabinogalactan biosynthesis

- D-Glyceraldehyde + H+ + NADPH <-> Glycerol + NADP+ in the cytosol. Alcohol dehydrogenase  glycerol  NADP (EC 1.1.1.2, 1.1.1.21, 1.1.1.372, 1.1.1.72), encoded by QMW85988_1 or QMW89343_1.
Subsystem: Glycerolipid metabolism

- Formaldehyde + H2O + NAD+ -> Formate + 2 H+ + NADH in the cytosol. Aldehyde dehydrogenase  formaldehyde  NAD (EC 1.2.1.46), encoded by QMW86840_1.
Subsystem: Redox Metabolism

- Acetamide + H2O -> Acetate + Ammonium in the cytosol. Amidase (EC 3.5.1.4), encoded by QMW87319_1.
Subsystem: Other Amino Acid Metabolism

- 2-Demethylmenaquinone 8 + S-Adenosyl-L-methionine + H+ -> S-Adenosyl-L-homocysteine + Menaquinol 8 in the cytosol. S-adenosylmethione:2-demthylmenaquinone methyltransferase (menaquinone 8), encoded by QMW86558_1.
Subsystem: Ubiquinone Biosynthesis

- ATP + H+ + Pantetheine 4'-phosphate -> Dephospho-CoA + Diphosphate in the cytosol. ATP:pantetheine-4'-phosphate adenylyltransferase (EC 2.7.7.3), encoded by QMW85458_1.
Subsystem: Cofactor and Prosthetic Group Biosynthesis, Pantothenate and CoA Biosynthesis

- L-Aspartate + H+ -> L-Alanine + CO2 in the cytosol. Aspartate 4-decarboxylase (EC 4.1.1.12), encoded by QMW87771_1.
- Pyruvate + L-Serine -> L-Alanine + Hydroxypyruvate in the cytosol. Serine-pyruvate aminotransferase (EC 2.6.1.51), no gene assigned.
Subsystem: Alanine, aspartate and glutamate metabolism

- L-Aspartate + NAD+ -> 2 H+ + Iminoaspartate + NADH in the cytosol. L-aspartate oxidase (EC 1.4.1.21), encoded by QMW85592_1.
- H+ + Nicotinate + 5-Phospho-alpha-D-ribose 1-diphosphate <-> Nicotinate D-ribonucleotide + Diphosphate in the cytosol. NAPRTase (rev) (EC 2.4.2.11), encoded by QMW88860_1.
Subsystem: Nicotinate and nicotinamide metabolism

- Arsenate + Reduced thioredoxin + 2 H+ -> Arsenite + H2O + Oxidized thioredoxin in the cytosol. Arsenate reductase (thioredoxin) (EC 1.20.4.1, 1.20.4.4), encoded by QMW87186_1.
Subsystem: arsenate detoxification II

- Cellobiose + H2O -> 2 D-Glucose in the periplasm. Beta glucosidase  periplasmic, encoded by QMW85945_1.
Subsystem: Cell Envelope Biosynthesis, Cellulose Metabolism

- Benzyl alcohol + NAD+ <-> Benzaldehyde + H+ + NADH in the cytosol. Benzyl alcohol dehydrogenase (EC 1.1.1.1, 1.1.1.21, 1.1.1.90), no gene assigned.
- (Hydroxymethylphenyl)succinyl-CoA + NAD+ <-> H+ + NADH + O-Succinylbenzoyl-CoA in the cytosol. 2-[hydroxy(phenyl)methyl]-succinyl-CoA dehydrogenase, encoded by QMW87200_1.
Subsystem: Aromatic Compound degradation

- 2 Hydrogen peroxide -> 2 H2O + O2 in the cytosol. Catalase (EC 1.11.1.21, 1.11.1.6), encoded by QMW88913_1.
- 2 H+ + 2 Superoxide anion -> Hydrogen peroxide + O2 in the cytosol. Superoxide dismutase (EC 1.15.1.1), encoded by QMW87696_1.
Subsystem: ROS Detoxification

- Carbon monoxide + 2 Oxidized ferredoxin + H2O <-> CO2 + 2 Reduced ferredoxin + 2 H+ in the cytosol. MNXR26399, no gene assigned.
Subsystem: Carbon metabolism

- Hydrogen cyanide + Thiosulfate -> H+ + Sulfite + Thiocyanate in the cytosol. Cyanide sulfurtransferase (EC 2.8.1.1), encoded by QMW86087_1.
- Mercaptopyruvate + Sulfite -> Pyruvate + Thiosulfate in the cytosol. 3-Mercaptopyruvate:Cyanide Sulfurtransferase, no gene assigned.
Subsystem: Sulfite metabolism

- 2 H+ [cytosol] + Menaquinol 7 [cytosol] + 0.5 O2 [cytosol] -> H2O [cytosol] + 2 H+ [extracellular space] + Menaquinone 7 [cytosol]. Menaquinol oxidase  71 protons, no gene assigned.
- FMN C17H19N4O9P + H+ + NADPH -> Flavin mononucleotide reduced C17H21N4O9P + NADP+ in the cytosol. FMN reductase  NADPH dependent, encoded by QMW84608_1.
Subsystem: Membrane bioenergetics

- 4 Hydroxy 2 oxoglutarate <-> Glyoxylate + Pyruvate in the cytosol. 2-dehydro-3-deoxy-phosphogluconate aldolase (EC 4.1.3.16, 4.1.3.42), encoded by QMW87536_1 or QMW88656_1.
- (R)-3-Hydroxybutyryl-CoA <-> Crotonoyl-CoA + H2O in the cytosol. (3R)-3-Hydroxybutanoyl-CoA hydro-lyase (EC 4.2.1.55), encoded by QMW86831_1.
Subsystem: Glyoxylate and dicarboxylate metabolism

- 2,3-Dihydrodipicolinate + H+ + NADH -> NAD+ + 2,3,4,5-Tetrahydrodipicolinate in the cytosol. Dihydrodipicolinate reductase (NADH) reversible (EC 1.3.1.26), encoded by QMW85719_1.
- Acetyl-CoA + H2O + 2,3,4,5-Tetrahydrodipicolinate <-> CoA + N-Acetyl-L-2-amino-6-oxopimelate in the cytosol. L-2,3,4,5-tetrahydrodipicolinate N2-acetyltransferase (EC 2.3.1.-, 2.3.1.89), encoded by QMW87568_1.
Subsystem: Lysine biosynthesis

- 1-hydroxy-2-methyl-2-(E)-butenyl 4-diphosphate + H+ + NADPH -> Dimethylallyl diphosphate + H2O + NADP+ in the cytosol. 1-hydroxy-2-methyl-2-(E)-butenyl 4-diphosphate reductase (dmpp) (EC 1.17.1.2), encoded by QMW89000_1.
- 1-hydroxy-2-methyl-2-(E)-butenyl 4-diphosphate + H+ + NADPH -> H2O + Isopentenyl diphosphate + NADP+ in the cytosol. 1-hydroxy-2-methyl-2-(E)-butenyl 4-diphosphate reductase (ipdp) (EC 1.17.1.2), encoded by QMW89000_1.
Subsystem: Terpenoid backbone biosynthesis

- FADH2 + Menaquinone 8 -> FAD + Menaquinol 8 in the cytosol. Menaquinone:FAD oxidoreductase, encoded by QMW88766_1.
Subsystem: Energy Metabolism

- Flavin mononucleotide reduced C17H21N4O9P + O2 + Taurine -> Aminoacetaldehyde C2H5NO + FMN C17H19N4O9P + H2O + H+ + Sulfite in the cytosol. FMN dependent monooxygenase  taurine, no gene assigned.
Subsystem: Phosphate and sulfur

- 2 Reduced ferredoxin + H+ + NADP+ <-> 2 Oxidized ferredoxin + NADPH in the cytosol. Ferredoxin---NADP+ reductase (EC 1.18.1.2), encoded by QMW87370_1.
Subsystem: Photosynthesis

- Beta-1,3/1,4-glucan (Barley, n=4, Glc beta1->3,4 Glc) + 3 H2O -> 4 D-Glucose in the cytosol. Glucan hydrolysis by beta-1,4- and beta-1,3 glucosidase, encoded by QMW85713_1 or QMW86054_1 or QMW89257_1.
- Beta-1,3/1,4-glucan (Barley, n=6, Glc beta1->3,4 Glc) + 5 H2O -> 6 D-Glucose in the cytosol. Glucan hydrolysis by beta-1,4- and beta-1,3 glucosidase, encoded by QMW85713_1 or QMW86054_1 or QMW89257_1.
Subsystem: Glucan Metabolism

- 4-Aminobutanoate [cytosol] + L-Glutamate [extracellular space] <-> 4-Aminobutanoate [extracellular space] + L-Glutamate [cytosol]. 4-aminobutyrate/glutamate antiport, encoded by QMW85018_1.
Subsystem: Putative Transporters

- Glyoxylate + H+ + NADH + Ammonium -> Glycine + H2O + NAD+ in the cytosol. Gylcine dehydrogenase (deamidating), encoded by QMW88531_1.
Subsystem: Photorespiration/Glyoxylate Degredation

- 2 Reduced glutathione + Hydrogen peroxide -> Oxidized glutathione + 2 H2O in the extracellular space. Glutathione peroxidase (EC 1.11.1.9), encoded by QMW86329_1.
- 2 Reduced glutathione + Hydrogen peroxide -> Oxidized glutathione + 2 H2O in the cytosol. Glutathione peridoxase (EC 1.11.1.9), encoded by QMW86329_1.
Subsystem: Glutathione metabolism

- 2 H+ + Hydroxylamine + NADH <-> H2O + NAD+ + Ammonium in the cytosol. Hydroxylamine reductase (EC 1.7.1.10, 1.7.99.1), encoded by QMW89308_1.
Subsystem: Nitrite metabolism

- Acetyl-CoA + 20 H+ + 7 Malonyl CoA + 14 NADPH -> 7 CO2 + 8 CoA + 6 H2O + Hexadecanoate (n-C16:0) + 14 NADP+ in the cytosol. B-ketoacyl synthetase (palmitate, n-C16:0) (EC 2.3.1.41, 2.3.1.85), encoded by QMW85751_1 or (QMW85751_1 and QMW86141_1 and QMW87818_1).
Subsystem: Fatty acid elongation

- H2O + Laminaribiose -> 2 D-Glucose in the cytosol. Laminaribiase, encoded by QMW85713_1 or QMW89257_1.
Subsystem: Laminarine Metabolism

- 2-C-methyl-D-erythritol 4-phosphate + CTP + H+ -> 4-(cytidine 5'-diphospho)-2-C-methyl-D-erythritol + Diphosphate in the cytosol. 2-C-methyl-D-erythritol 4-phosphate cytidylyltransferase, encoded by QMW85310_1.
Subsystem: Cofactor and Prosthetic Group Biosynthesis, Terpenoid backbone biosynthesis

- D-Glucose 6-phosphate -> 1D-myo-Inositol 1-phosphate in the cytosol. Myo Inositol 1 phosphate synthase (EC 5.5.1.4), encoded by QMW88504_1.
- D-Glucose 6-phosphate <-> 1D-myo-Inositol 3-phosphate in the cytosol. 1D-myo-inositol-3-phosphate lyase (isomerizing) (EC 5.5.1.4), encoded by QMW88504_1.
Subsystem: Inositol phosphate metabolism

- 2 H+ + 5,10-Methylenetetrahydrofolate + NADPH -> 5-Methyltetrahydrofolate + NADP+ in the cytosol. 5, 10 methylenetetrahydrofolate reductase NADPH (EC 1.5.1.20), encoded by QMW86185_1.
Subsystem: Cofactor biosynthesis: Folate biosynthesis

- L-Carnosine + H2O -> Beta-Alanine + L-Histidine in the cytosol. Nalpha-(beta-alanyl)-L-histidine hydrolase IR, encoded by QMW89024_1.
Subsystem: beta-Alanine metabolism

- 3 H+ [cytosol] + Menaquinone 6 [cytosol] + NADPH [cytosol] -> 2 H+ [extracellular space] + Menaquinol 6 [cytosol] + NADP+ [cytosol]. NDH 1, encoded by QMW86416_1 and QMW86420_1.
Subsystem: Respiratory chain

- H+ + Ammonia <-> Ammonium in the cytosol. Ammomnium proton dissociation, spontaneous (no gene).
Subsystem: Other

- ATP + H2O -> ADP + H+ + Phosphate in the cytosol. Nucleoside-triphosphatase (ATP) (EC 3.6.1.15, 3.6.1.3, 3.6.1.5, 3.6.1.8, 3.6.3.1, 3.6.3.10, 3.6.3.11, 3.6.3.12, 3.6.3.14, 3.6.3.15, 3.6.3.16, 3.6.3.17, 3.6.3.18, 3.6.3.19, 3.6.3.2, 3.6.3.20, 3.6.3.21, 3.6.3.22, 3.6.3.23, 3.6.3.24, 3.6.3.25, 3.6.3.26, 3.6.3.27, 3.6.3.28, 3.6.3.29, 3.6.3.3, 3.6.3.30, 3.6.3.31, 3.6.3.32, 3.6.3.33, 3.6.3.34, 3.6.3.35, 3.6.3.36, 3.6.3.37, 3.6.3.38, 3.6.3.39, 3.6.3.4, 3.6.3.40, 3.6.3.41, 3.6.3.42, 3.6.3.43, 3.6.3.44, 3.6.3.46, 3.6.3.47, 3.6.3.48, 3.6.3.49, 3.6.3.5, 3.6.3.50, 3.6.3.51, 3.6.3.52, 3.6.3.53, 3.6.3.54, 3.6.3.6, 3.6.3.7, 3.6.3.8, 3.6.3.9, 3.6.4.1, 3.6.4.10, 3.6.4.11, 3.6.4.12, 3.6.4.13, 3.6.4.2, 3.6.4.3, 3.6.4.4, 3.6.4.5, 3.6.4.6, 3.6.4.7, 3.6.4.8, 3.6.4.9), encoded by QMW84707_1 or QMW86928_1.
- ATP + H2O -> ADP + H+ + Phosphate in the cytosol. ATP maintenance requirement (EC 3.6.1.15, 3.6.1.3, 3.6.1.5), no gene assigned.
Subsystem: Biomass and maintenance functions

- S-Acetyldihydrolipoamide + CoA <-> Acetyl-CoA + Dihydrolipoamide in the cytosol. Pyruvate dehydrogenase (dihydrolipoamide) reversible (EC 2.3.1.12, 2.3.1.168), encoded by QMW87368_1.
Subsystem: Gluconeogenesis

- H2O + O2 + Phenethylamine -> Hydrogen peroxide + Ammonium + Phenylacetaldehyde in the cytosol. Phenethylamine oxidase (EC 1.4.3.21, 1.4.3.22, 1.4.3.4, 1.4.3.6), no gene assigned.
Subsystem: Phenylalanine metabolism

- L 1 Pyrroline 3 hydroxy 5 carboxylate + H2O + H+ <-> L 4 Hydroxyglutamate semialdehyde in the cytosol. PHCHGS, no gene assigned.
Subsystem: Glyoxylate Biosynthesis

- D-4'-Phosphopantothenate + ATP + L-Cysteine -> N-((R)-4-Phosphopantothenoyl)-L-cysteine + AMP + H+ + Diphosphate in the cytosol. 4'-Phosphopantothenate:L-cysteine ligase (EC 6.3.2.5), encoded by QMW88355_1.
Subsystem: CoA Biosynthesis

- Alpha-D-Ribose 5-phosphate + Uracil -> H2O + Pseudouridine 5 phosphate in the cytosol. Pseudouridylate synthase, encoded by QMW86829_1 or QMW87684_1.
Subsystem: Translation

- O2 + Pyridoxine -> Hydrogen peroxide + Pyridoxal in the cytosol. Pyridoxine oxidase (EC 1.1.3.12, 1.4.3.5), encoded by QMW88553_1.
- H+ + NADPH + Pyridoxal -> NADP+ + Pyridoxine in the cytosol. Pyridoxine:NADP+ 4-oxidoreductase (EC 1.1.1.65), encoded by QMW89343_1.
Subsystem: Vitamin B6 metabolism

- 2 Hydrogen peroxide + Pyridoxamine -> 2 H2O + Ammonium + 0.5 O2 + Pyridoxal in the cytosol. Pyridoxal oxidase (EC 1.4.3.5), encoded by QMW88553_1.
Subsystem: Pyridoxine Metabolism

- H2O + Raffinose -> D-Fructose + Melibiose in the cytosol. Raffinose hydrolyzing enzyme (EC 3.2.1.26), encoded by QMW88724_1.
Subsystem: Raffinose Metabolism

- H2O + Raffinose -> D-Fructose + Melibiose in the periplasm. Raffinose hydrolase (EC 3.2.1.26), encoded by QMW88724_1.
Subsystem: Alternate Carbon source

- D-Fructose 6-phosphate + UDPglucose -> H+ + Sucrose 6-phosphate + UDP in the cytosol. Sucrose phosphate synthase (EC 2.4.1.14), no gene assigned.
Subsystem: Glycogen and sucrose metabolism

- ATP + Thiamin -> AMP + H+ + Thiamine diphosphate in the cytosol. Thiamine diphosphokinase (EC 2.7.6.2), encoded by QMW84848_1.
- H2O + Thiamin -> 4-Amino-5-hydroxymethyl-2-methylpyrimidine + 4-Methyl-5-(2-hydroxyethyl)-thiazole + H+ in the cytosol. Thiaminase (EC 3.5.99.2), encoded by QMW85561_1.
Subsystem: Thiamine metabolism

- 2-Oxoglutarate + L-Tryptophan <-> L-Glutamate + Indolepyruvate in the cytosol. Tryptophan transaminase (EC 2.6.1.27), encoded by QMW85766_1.
Subsystem: Tryptophan metabolism

- H2O [cytosol] + Phosphoenolpyruvate [cytosol] + UDP-N-acetyl-3-O-(1-carboxyvinyl)-D-glucosamine [extracellular space] -> 3 H+ [cytosol] + Phosphate [cytosol] + Pyruvate [cytosol] + UDP-N-acetyl-3-O-(1-carboxyvinyl)-D-glucosamine [cytosol]. UACCpts, no gene assigned.
Subsystem: PEP-dependent transporter

- H2O + UDP-N-acetyl-D-glucosamine <-> N-Acetyl-D-mannosamine + H+ + UDP in the cytosol. UDP-N-acetyl-D-glucosamine 2-epimerase (Hydrolysis) (EC 3.2.1.183, 5.1.3.14, 5.1.3.7), encoded by QMW87436_1.
- UDP-N-acetyl-D-glucosamine <-> UDP-N-acetyl-D-galactosamine in the cytosol. UDP-N-acetylglucosamine 4-epimerase (EC 5.1.3.2, 5.1.3.7), encoded by QMW85316_1 or QMW87666_1.
Subsystem: Aminosugar metabolism

- Phosphoenolpyruvate + UDP-N-acetyl-D-glucosamine -> Phosphate + UDP-N-acetyl-3-O-(1-carboxyvinyl)-D-glucosamine in the cytosol. UDP-N-acetylglucosamine 1-carboxyvinyltransferase, encoded by QMW88946_1.
Subsystem: Cell Wall/Membrane/Envelope Metabolism

- Zinc [extracellular space] -> Zinc [cytosol]. Cation Diffusion Facilitator (Cdf) Tcdb:2.A.4.2.3, encoded by QMW85803_1 or QMW88151_1.
Subsystem: Channel-type facilitator